Methylglyoxal Metabolism in an organism or community that the file does not name
Subsystem of SRR9275217.asm1 (Gibbons-Lab/2021_microbiome_course_data), a genome-scale metabolic model of an organism or community that the file does not name. It holds 4 reactions and 8 genes.
The model file names no subsystems; reactions are grouped by the subsystem or pathway that their identifiers have in BiGG, VMH, KEGG or MetaCyc, so a group may be only a fragment of its pathway.

reaction | equation | compartment | EC | gene rule | PMID
MGSA: Methylglyoxal synthase | Dihydroxyacetone phosphate -> Methylglyoxal + Phosphate | cytosol | 4.2.3.3 | k141_215_137 (can also be spontaneous) | -
ALR2: Aldose reductase (methylglyoxal) | H+ + Methylglyoxal + NADPH -> Acetol cytosol + NADP+ | cytosol | 1.1.1.- | k141_103_8 or k141_122_1 or k141_423_4 or k141_628_107 or k141_93_13 | -
LALDO2x: D-Lactaldehyde:NAD+ 1-oxidoreductase | H+ + Methylglyoxal + NADH -> D-Lactaldehyde + NAD+ | cytosol | 1.1.1.78, 1.1.1.79 | k141_122_1 or k141_461_15 or k141_628_107 | -
LCARR: Lacaldehyde reductase (R-propane-1,2-diol forming) | H+ + D-Lactaldehyde + NADH <-> (R)-Propane-1,2-diol + NAD+ | cytosol | 1.1.1.77 | k141_122_1 or k141_215_98 | -